One subsystem of BiGGr 562_59215, a genome-scale metabolic model of Escherichia coli (genome 562.59215): 301 reactions and 253 genes (part 2 of 2).
The model file names no subsystems; reactions are grouped by the subsystem or pathway that their identifiers have in BiGG, VMH, KEGG or MetaCyc, so a group may be only a fragment of its pathway.

160. ethanesulfonate transport via ABC system (periplasm)
   ATP(4-) [cytosol] + ethanesulfonate [periplasm] + H2O [cytosol] => ADP(3-) [cytosol] + ethanesulfonate [cytosol] + hydron [cytosol] + phosphate [cytosol]
   Genes: OOONHCIN_02585 and OOONHCIN_02586 and OOONHCIN_02583

161. sulfoacetate transport via ABC system (periplasm)
   ATP(4-) [cytosol] + H2O [cytosol] + sulfonatoacetate [periplasm] => ADP(3-) [cytosol] + hydron [cytosol] + phosphate [cytosol] + sulfonatoacetate [cytosol]
   Genes: OOONHCIN_02585 and OOONHCIN_02586 and OOONHCIN_02583

162. protoheme transport via ABC system (periplasm), EC 3.6.3.41
   ATP(4-) [cytosol] + H2O [cytosol] + ferroheme b(2-) [cytosol] => ADP(3-) [cytosol] + hydron [cytosol] + ferroheme b(2-) [periplasm] + phosphate [cytosol]
   Genes: OOONHCIN_01026 and OOONHCIN_01025 and OOONHCIN_01027 and OOONHCIN_01024 and OOONHCIN_01023

163. L-methionine S-oxide transport via ABC system (periplasm)
   ATP(4-) [cytosol] + H2O [cytosol] + L-methionine (S)-S-oxide [periplasm] => ADP(3-) [cytosol] + hydron [cytosol] + L-methionine (S)-S-oxide [cytosol] + phosphate [cytosol]

164. isethionate transport via ABC system (periplasm)
   ATP(4-) [cytosol] + H2O [cytosol] + isethionate [periplasm] => ADP(3-) [cytosol] + hydron [cytosol] + isethionate [cytosol] + phosphate [cytosol]
   Genes: (OOONHCIN_03233 and OOONHCIN_03232 and OOONHCIN_03231) or (OOONHCIN_02586 and OOONHCIN_02585 and OOONHCIN_02583)

165. Na+/myo-inositol symporter (periplasm)
   myo-inositol [periplasm] + sodium(1+) [periplasm] => myo-inositol [cytosol] + sodium(1+) [cytosol]
   Genes: OOONHCIN_04414

166. L-methionine R-oxide transport via ABC system (periplasm)
   ATP(4-) [cytosol] + H2O [cytosol] + L-methionine (R)-S-oxide [periplasm] => ADP(3-) [cytosol] + hydron [cytosol] + L-methionine (R)-S-oxide [cytosol] + phosphate [cytosol]

167. methanesulfonate transport via ABC system (periplasm)
   ATP(4-) [cytosol] + H2O [cytosol] + methanesulfonate [periplasm] => ADP(3-) [cytosol] + hydron [cytosol] + methanesulfonate [cytosol] + phosphate [cytosol]
   Genes: OOONHCIN_02586 and OOONHCIN_02583 and OOONHCIN_02585

168. maltose transport via ABC system (periplasm), EC 3.6.3.19
   ATP(4-) [cytosol] + H2O [cytosol] + maltose [periplasm] => ADP(3-) [cytosol] + hydron [cytosol] + maltose [cytosol] + phosphate [cytosol]
   Genes: OOONHCIN_04820 and OOONHCIN_04822 and OOONHCIN_04819 and OOONHCIN_04821

169. Mannose-6-phosphate transport via phosphate antiport (periplasm)
   alpha-D-mannose 6-phosphate(2-) [periplasm] + 2 phosphate [cytosol] => alpha-D-mannose 6-phosphate(2-) [cytosol] + 2 phosphate [periplasm]
   Genes: OOONHCIN_04427

170. 2-O-alpha-mannosyl-D-glycerate transport via PEP:Pyr PTS (periplasm)
   2-(alpha-D-mannosyl)-D-glycerate [periplasm] + phosphonatoenolpyruvate [cytosol] => 2-O-(6-phospho-alpha-D-mannosyl)-D-glycerate [cytosol] + pyruvate [cytosol]
   Genes: OOONHCIN_00825 and OOONHCIN_02878 and OOONHCIN_00824

171. Cobinamide transport via ABC system (uptake, periplasm), EC 3.6.3.33
   ATP(4-) [cytosol] + cobinamide [periplasm] + H2O [cytosol] => ADP(3-) [cytosol] + cobinamide [cytosol] + hydron [cytosol] + phosphate [cytosol]
   Genes: OOONHCIN_01783 and OOONHCIN_03439 and OOONHCIN_01785

172. mannitol transport via PEP:Pyr PTS (periplasm)
   D-mannitol [periplasm] + phosphonatoenolpyruvate [cytosol] => D-mannitol 1-phosphate(2-) [cytosol] + pyruvate [cytosol]
   Genes: (OOONHCIN_00825 and OOONHCIN_04343 and OOONHCIN_00824) or (OOONHCIN_00825 and OOONHCIN_00109 and OOONHCIN_00108 and OOONHCIN_00824) or (OOONHCIN_00825 and OOONHCIN_00504 and OOONHCIN_00506 and OOONHCIN_00505 and OOONHCIN_00824)

173. NMN permease (periplasm)
   NMN(-) [periplasm] => NMN(-) [cytosol]
   Genes: OOONHCIN_02858

174. Pantothenate sodium symporter (periplasm)
   sodium(1+) [periplasm] + (R)-pantothenate [periplasm] => sodium(1+) [cytosol] + (R)-pantothenate [cytosol]
   Genes: OOONHCIN_03997

175. L-proline transport via ABC system (periplasm)
   ATP(4-) [cytosol] + H2O [cytosol] + L-proline [periplasm] => ADP(3-) [cytosol] + hydron [cytosol] + phosphate [cytosol] + L-proline [cytosol]
   Genes: OOONHCIN_00533 and OOONHCIN_00532 and OOONHCIN_00531

176. Na+/Proline-L symporter (periplasm)
   sodium(1+) [periplasm] + L-proline [periplasm] => sodium(1+) [cytosol] + L-proline [cytosol]
   Genes: OOONHCIN_02502

177. putrescine transport via ABC system (periplasm), EC 3.6.3.31
   ATP(4-) [cytosol] + H2O [cytosol] + 1,4-butanediammonium [periplasm] => ADP(3-) [cytosol] + hydron [cytosol] + phosphate [cytosol] + 1,4-butanediammonium [cytosol]
   Genes: (OOONHCIN_02673 and OOONHCIN_02672 and OOONHCIN_02670 and OOONHCIN_02671) or (OOONHCIN_02178 and OOONHCIN_02176 and OOONHCIN_02177 and OOONHCIN_02175) or (OOONHCIN_02395 and OOONHCIN_02394 and OOONHCIN_02396 and OOONHCIN_02397)

178. Adenosylcobalamin transport via ABC system (periplasm)
   cobamamide [periplasm] + ATP(4-) [cytosol] + H2O [cytosol] => cobamamide [cytosol] + ADP(3-) [cytosol] + hydron [cytosol] + phosphate [cytosol]
   Genes: OOONHCIN_01785 and OOONHCIN_03439 and OOONHCIN_01783

179. L-carnitine transport via ABC system (periplasm)
   ATP(4-) [cytosol] + (R)-carnitine [periplasm] + H2O [cytosol] => ADP(3-) [cytosol] + (R)-carnitine [cytosol] + hydron [cytosol] + phosphate [cytosol]
   Genes: OOONHCIN_00531 and OOONHCIN_00533 and OOONHCIN_00532

180. crotonobetaine transport via ABC system (periplasm)
   ATP(4-) [cytosol] + (E)-4-(trimethylammonio)but-2-enoate [periplasm] + H2O [cytosol] => ADP(3-) [cytosol] + (E)-4-(trimethylammonio)but-2-enoate [cytosol] + hydron [cytosol] + phosphate [cytosol]
   Genes: OOONHCIN_00532 and OOONHCIN_00533 and OOONHCIN_00531

181. D-ribose transport via ABC system (periplasm), EC 3.6.3.17
   ATP(4-) [cytosol] + H2O [cytosol] + D-ribofuranose [periplasm] => ADP(3-) [cytosol] + hydron [cytosol] + phosphate [cytosol] + D-ribofuranose [cytosol]
   Genes: (OOONHCIN_03806 and OOONHCIN_03808 and OOONHCIN_03807 and OOONHCIN_03805) or (OOONHCIN_04512 and OOONHCIN_04513 and OOONHCIN_04511 and OOONHCIN_04510)

182. Glycerol-3-phosphate : phosphate antiporter (periplasm)
   sn-glycerol 3-phosphate(2-) [periplasm] + phosphate [cytosol] => sn-glycerol 3-phosphate(2-) [cytosol] + phosphate [periplasm]
   Genes: OOONHCIN_00984

183. glycolate transport via sodium symport (periplasm)
   glycolate [periplasm] + sodium(1+) [periplasm] => glycolate [cytosol] + sodium(1+) [cytosol]
   Genes: OOONHCIN_04865

184. glycerol transport via channel (periplasm)
   glycerol [cytosol] <=> glycerol [periplasm]
   Genes: OOONHCIN_04704

185. H2O transport via diffusion (periplasm)
   H2O [periplasm] <=> H2O [cytosol]
   Genes: OOONHCIN_02652

186. L-glutamine transport via ABC system (periplasm), EC 3.6.3.21
   ATP(4-) [cytosol] + L-glutamine [periplasm] + H2O [cytosol] => ADP(3-) [cytosol] + L-glutamine [cytosol] + hydron [cytosol] + phosphate [cytosol]
   Genes: OOONHCIN_02720 and OOONHCIN_02722 and OOONHCIN_02721

187. L-glutamate transport via ABC system (periplasm), EC 3.6.3.21
   ATP(4-) [cytosol] + L-glutamate(1-) [periplasm] + H2O [cytosol] => ADP(3-) [cytosol] + L-glutamate(1-) [cytosol] + hydron [cytosol] + phosphate [cytosol]
   Genes: OOONHCIN_02954 and OOONHCIN_02952 and OOONHCIN_02953 and OOONHCIN_02955

188. L-histidine transport via ABC system (periplasm), EC 3.6.3.21
   ATP(4-) [cytosol] + H2O [cytosol] + L-histidine zwitterion [periplasm] => ADP(3-) [cytosol] + hydron [cytosol] + L-histidine zwitterion [cytosol] + phosphate [cytosol]
   Genes: OOONHCIN_00918 and OOONHCIN_00919 and OOONHCIN_00917 and OOONHCIN_00916

189. Na+/glutamate symport (periplasm)
   L-glutamate(1-) [periplasm] + sodium(1+) [periplasm] => L-glutamate(1-) [cytosol] + sodium(1+) [cytosol]
   Genes: OOONHCIN_04445

190. Glyceraldehyde facilitated diffusion (periplasm)
   D-glyceraldehyde [periplasm] <=> D-glyceraldehyde [cytosol]
   Genes: OOONHCIN_04704

191. D-glucose transport via PEP:Pyr PTS (periplasm)
   D-glucopyranose [periplasm] + phosphonatoenolpyruvate [cytosol] => D-glucopyranose 6-phosphate(2-) [cytosol] + pyruvate [cytosol]
   Genes: (OOONHCIN_01898 and OOONHCIN_00825 and OOONHCIN_00823 and OOONHCIN_00824) or (OOONHCIN_02419 and OOONHCIN_00824 and OOONHCIN_00825 and OOONHCIN_00823) or (OOONHCIN_01680 and OOONHCIN_00825 and OOONHCIN_01681 and OOONHCIN_01682 and OOONHCIN_00824)

192. Urea transport via facilitate diffusion (periplasm)
   carbamimidic acid [periplasm] <=> carbamimidic acid [cytosol]
   Genes: OOONHCIN_04704

193. sn-Glycerol 3-phosphate transport via ABC system (periplasm), EC 3.6.3.20
   ATP(4-) [cytosol] + sn-glycerol 3-phosphate(2-) [periplasm] + H2O [cytosol] => ADP(3-) [cytosol] + sn-glycerol 3-phosphate(2-) [cytosol] + hydron [cytosol] + phosphate [cytosol]
   Genes: OOONHCIN_04187 and OOONHCIN_04186 and OOONHCIN_04188 and OOONHCIN_04185

194. D-galactose transport via ABC system (periplasm), EC 3.6.3.17
   ATP(4-) [cytosol] + alpha-D-galactose [periplasm] + H2O [cytosol] => ADP(3-) [cytosol] + alpha-D-galactose [cytosol] + hydron [cytosol] + phosphate [cytosol]
   Genes: (OOONHCIN_01092 and OOONHCIN_01091 and OOONHCIN_01090) or (OOONHCIN_03808 and OOONHCIN_03806 and OOONHCIN_03807 and OOONHCIN_03805)

195. arsenite efflux via ATP hydrolysis (periplasm), EC 3.6.3.16
   arsenite(3-) [cytosol] + ATP(4-) [cytosol] + H2O [cytosol] => ADP(3-) [cytosol] + arsenite(3-) [periplasm] + hydron [cytosol] + phosphate [cytosol]
   Genes: OOONHCIN_04237

196. cellobiose transport via PEP:Pyr PTS
   cellobiose [extracellular space] + phosphonatoenolpyruvate [cytosol] => 6-phosphonato-beta-D-glucosyl-(1->4)-D-glucose(2-) [cytosol] + pyruvate [cytosol]
   Genes: (OOONHCIN_00492 and OOONHCIN_00824 and OOONHCIN_00825) or (OOONHCIN_00824 and OOONHCIN_01755 and OOONHCIN_01757 and OOONHCIN_01758 and OOONHCIN_00825)

197. D-mannose transport via PEP:Pyr PTS (periplasm)
   D-mannopyranose [periplasm] + phosphonatoenolpyruvate [cytosol] => alpha-D-mannose 6-phosphate(2-) [cytosol] + pyruvate [cytosol]
   Genes: OOONHCIN_01680 and OOONHCIN_01681 and OOONHCIN_01682 and OOONHCIN_00824 and OOONHCIN_00825

198. maltose transport via PEP:Pyr PTS (periplasm)
   maltose [periplasm] + phosphonatoenolpyruvate [cytosol] => alpha-maltose 6'-phosphate(2-) [cytosol] + pyruvate [cytosol]
   Genes: OOONHCIN_01898 and OOONHCIN_00823 and OOONHCIN_00825 and OOONHCIN_00824

199. D-cysteine uptake via ABC system (periplasm)
   ATP(4-) [cytosol] + D-cysteine zwitterion [periplasm] + H2O [cytosol] => ADP(3-) [cytosol] + D-cysteine zwitterion [cytosol] + hydron [cytosol] + phosphate [cytosol]

200. D-glucose transport via ABC system (periplasm), EC 3.6.3.17
   ATP(4-) [cytosol] + D-glucopyranose [periplasm] + H2O [cytosol] => ADP(3-) [cytosol] + D-glucopyranose [cytosol] + hydron [cytosol] + phosphate [cytosol]
   Genes: OOONHCIN_01091 and OOONHCIN_01092 and OOONHCIN_01090

201. O-Acetyl-L-serine export via facilitated transport
   O-acetyl-L-serine [cytosol] => O-acetyl-L-serine [periplasm]
   Genes: OOONHCIN_00598

202. sn-glycerol-3-phosphoglycerol transport via ABC system (periplasm)
   ATP(4-) [cytosol] + sn-glycero-3-phosphoglycerol(1-) [periplasm] + H2O [cytosol] => ADP(3-) [cytosol] + sn-glycero-3-phosphoglycerol(1-) [cytosol] + hydron [cytosol] + phosphate [cytosol]
   Genes: OOONHCIN_04185 and OOONHCIN_04186 and OOONHCIN_04188 and OOONHCIN_04187

203. sn-glycerol-3-phosphoethanolamine transport via ABC system (periplasm)
   ATP(4-) [cytosol] + 1-(sn-glycero-3-O-phosphonato)-1D-myo-inositol [periplasm] + H2O [cytosol] => ADP(3-) [cytosol] + 1-(sn-glycero-3-O-phosphonato)-1D-myo-inositol [cytosol] + hydron [cytosol] + phosphate [cytosol]
   Genes: OOONHCIN_04185 and OOONHCIN_04186 and OOONHCIN_04188 and OOONHCIN_04187

204. sn-glycerol-3-phosphoserine transport via ABC system (periplasm)
   ATP(4-) [cytosol] + sn-glycero-3-phosphoserine(1-) [periplasm] + H2O [cytosol] => ADP(3-) [cytosol] + sn-glycero-3-phosphoserine(1-) [cytosol] + hydron [cytosol] + phosphate [cytosol]
   Genes: OOONHCIN_04185 and OOONHCIN_04186 and OOONHCIN_04188 and OOONHCIN_04187

205. phosphatidate transport via ABC system (n-C16:0, periplasm)
   ATP(4-) [cytosol] + H2O [cytosol] + 1,2-dihexadecanoyl-sn-glycerol-3-phosphate(2-) [cytosol] => ADP(3-) [cytosol] + hydron [cytosol] + 1,2-dihexadecanoyl-sn-glycerol-3-phosphate(2-) [periplasm] + phosphate [cytosol]
   Genes: OOONHCIN_02610

206. D-alanyl-D-alanine (DalaDala) transport via ABC system (periplasm)
   D-alanyl-D-alanine zwitterion [periplasm] + ATP(4-) [cytosol] + H2O [cytosol] => ADP(3-) [cytosol] + D-alanyl-D-alanine zwitterion [cytosol] + hydron [cytosol] + phosphate [cytosol]
   Genes: OOONHCIN_01969 and OOONHCIN_01970 and OOONHCIN_01973 and OOONHCIN_01971 and OOONHCIN_01972

207. sn-glycerol-3-phosphoethanolamine transport via ABC system (periplasm)
   ATP(4-) [cytosol] + glycerophosphatidylethanolamine [periplasm] + H2O [cytosol] => ADP(3-) [cytosol] + glycerophosphatidylethanolamine [cytosol] + hydron [cytosol] + phosphate [cytosol]
   Genes: OOONHCIN_04185 and OOONHCIN_04186 and OOONHCIN_04188 and OOONHCIN_04187

208. sn-glycerol-3-phosphocholine transport via ABC system (periplasm)
   ATP(4-) [cytosol] + choline alfoscerate [periplasm] + H2O [cytosol] => ADP(3-) [cytosol] + choline alfoscerate [cytosol] + hydron [cytosol] + phosphate [cytosol]
   Genes: OOONHCIN_04185 and OOONHCIN_04186 and OOONHCIN_04188 and OOONHCIN_04187

209. 1,2 diacylglycerol transport via flipping (periplasm to cytoplasm, n-C14:1)
   1,2-di-(7Z-tetradecenoyl)-sn-glycerol [periplasm] => 1,2-di-(7Z-tetradecenoyl)-sn-glycerol [cytosol]

210. Fructose transport via PEP:Pyr PTS (f6p generating) (periplasm)
   beta-D-fructofuranose [periplasm] + phosphonatoenolpyruvate [cytosol] => beta-D-fructofuranose 6-phosphate(2-) [cytosol] + pyruvate [cytosol]
   Genes: OOONHCIN_01681 and OOONHCIN_01682 and OOONHCIN_00824 and OOONHCIN_01680 and OOONHCIN_00825

211. Glucose-6-phosphate transport via phosphate antiport (periplasm)
   D-glucopyranose 6-phosphate(2-) [periplasm] + 2 phosphate [cytosol] => D-glucopyranose 6-phosphate(2-) [cytosol] + 2 phosphate [periplasm]
   Genes: OOONHCIN_04427

212. (S)-Propane-1,2-diol facilitated transport (periplasm)
   (S)-propane-1,2-diol [periplasm] <=> (S)-propane-1,2-diol [cytosol]

213. D-glucosamine transport via PEP:Pyr PTS (periplasm)
   2-ammonio-2-deoxy-D-glucopyranose [periplasm] + phosphonatoenolpyruvate [cytosol] => alpha-D-glucosamine 6-phosphate(1-) [cytosol] + pyruvate [cytosol]
   Genes: OOONHCIN_00825 and OOONHCIN_00824 and OOONHCIN_01680 and OOONHCIN_01682 and OOONHCIN_01681

214. (R)-Propane-1,2-diol facilitated transport (periplasm)
   (R)-propane-1,2-diol [periplasm] <=> (R)-propane-1,2-diol [cytosol]

215. KDO(2)-lipid IV A transport via ABC system (periplasm)
   ATP(4-) [cytosol] + H2O [cytosol] + (KDO)2-lipid IVA(6-) [cytosol] => ADP(3-) [cytosol] + hydron [cytosol] + (KDO)2-lipid IVA(6-) [periplasm] + phosphate [cytosol]
   Genes: OOONHCIN_02610

216. Fructose-6-phosphate transport via phosphate antiport (periplasm)
   beta-D-fructofuranose 6-phosphate(2-) [periplasm] + 2 phosphate [cytosol] => beta-D-fructofuranose 6-phosphate(2-) [cytosol] + 2 phosphate [periplasm]
   Genes: OOONHCIN_04427

217. propanal transport via channel (periplasm)
   propanal [cytosol] <=> propanal [periplasm]

218. D-Glucosamine 6-phosphate transport via phosphate antiport (periplasm)
   alpha-D-glucosamine 6-phosphate(1-) [periplasm] + 2 phosphate [cytosol] => alpha-D-glucosamine 6-phosphate(1-) [cytosol] + 2 phosphate [periplasm]
   Genes: OOONHCIN_04427

219. phosphatidylethanolamine transport via ABC system (n-C16:0, periplasm)
   ATP(4-) [cytosol] + H2O [cytosol] + 1,2-dihexadecanoyl-sn-glycero-3-phosphoethanolamine zwitterion [cytosol] => ADP(3-) [cytosol] + hydron [cytosol] + 1,2-dihexadecanoyl-sn-glycero-3-phosphoethanolamine zwitterion [periplasm] + phosphate [cytosol]
   Genes: OOONHCIN_02610

220. 1,2 diacylglycerol transport via flipping (periplasm to cytoplasm, n-C14:0)
   1,2 ditetradecanoylglycerol [periplasm] => 1,2 ditetradecanoylglycerol [cytosol]

221. 1,2 diacylglycerol transport via flipping (periplasm to cytoplasm, n-C16:0)
   1,2-dipalmitoyl-sn-glycerol [periplasm] => 1,2-dipalmitoyl-sn-glycerol [cytosol]

222. 1,2 diacylglycerol transport via flipping (periplasm to cytoplasm, n-C18:0)
   1,2-dioctadecanoyl-sn-glycerol [periplasm] => 1,2-dioctadecanoyl-sn-glycerol [cytosol]

223. phosphatidate transport via ABC system (n-C14:0, periplasm)
   ATP(4-) [cytosol] + H2O [cytosol] + 1,2-dimyrsitoylphosphatidate(2-) [cytosol] => ADP(3-) [cytosol] + hydron [cytosol] + 1,2-dimyrsitoylphosphatidate(2-) [periplasm] + phosphate [cytosol]
   Genes: OOONHCIN_02610

224. 1,2 diacylglycerol transport via flipping (periplasm to cytoplasm, n-C12:0)
   1,2-dilauroyl-sn-glycerol [periplasm] => 1,2-dilauroyl-sn-glycerol [cytosol]

225. 2-Acyl-sn-glycero-3-phosphoethanolamine (n-C14:0) transporter via facilitated diffusion (periplasm)
   PE(0:0/14:0) [periplasm] => PE(0:0/14:0) [cytosol]
   Genes: OOONHCIN_00344

226. 2-Acyl-sn-glycero-3-phosphoethanolamine (n-C16:0) transporter via facilitated diffusion (periplasm)
   2-hexadecanoyl-sn-glycero-3-phosphoethanolamine zwitterion [periplasm] => 2-hexadecanoyl-sn-glycero-3-phosphoethanolamine zwitterion [cytosol]
   Genes: OOONHCIN_00344

227. 2-Acyl-sn-glycero-3-phosphoethanolamine (n-C18:0) transporter via facilitated diffusion (periplasm)
   2-octadecanoyl-sn-glycero-3-phosphoethanolamine [periplasm] => 2-octadecanoyl-sn-glycero-3-phosphoethanolamine [cytosol]
   Genes: OOONHCIN_00344

228. phosphatidylethanolamine transport via ABC system (n-C18:0, periplasm)
   ATP(4-) [cytosol] + H2O [cytosol] + 1,2-distearoylphosphatidylethanolamine zwitterion [cytosol] => ADP(3-) [cytosol] + hydron [cytosol] + 1,2-distearoylphosphatidylethanolamine zwitterion [periplasm] + phosphate [cytosol]
   Genes: OOONHCIN_02610

229. 1,2 diacylglycerol transport via flipping (periplasm to cytoplasm, n-C16:1)
   1,2-di-palmitoleoyl-2-sn-glycerol [periplasm] => 1,2-di-palmitoleoyl-2-sn-glycerol [cytosol]

230. 1,2 diacylglycerol transport via flipping (periplasm to cytoplasm, n-C18:1)
   1,2-di-[(11Z)-octadecenoyl]glycerol [periplasm] => 1,2-di-[(11Z)-octadecenoyl]glycerol [cytosol]

231. Na+/Propionate symporter (periplasm)
   sodium(1+) [periplasm] + propionate [periplasm] => sodium(1+) [cytosol] + propionate [cytosol]
   Genes: OOONHCIN_02502

232. D-xylonate reversible tranposrt (periplasm)
   D-xylonate [periplasm] <=> D-xylonate [cytosol]

233. 2-Deoxy-D-glucose transport via PEP:Pyr PTS (periplasm)
   2-deoxy-D-glucopyranose [periplasm] + phosphonatoenolpyruvate [cytosol] => 2-deoxy-D-glucopyranose 6-phosphate(2-) [cytosol] + pyruvate [cytosol]
   Genes: OOONHCIN_00825 and OOONHCIN_01682 and OOONHCIN_01680 and OOONHCIN_00824 and OOONHCIN_01681

234. arbutin transport via PEP:Pyr PTS (periplasm)
   hydroquinone O-beta-D-glucopyranoside [periplasm] + phosphonatoenolpyruvate [cytosol] => arbutin 6-phosphate(2-) [cytosol] + pyruvate [cytosol]
   Genes: (OOONHCIN_04372 and OOONHCIN_00824 and OOONHCIN_00825) or (OOONHCIN_00492 and OOONHCIN_00824 and OOONHCIN_00825)

235. pyridoxal import
   pyridoxal [periplasm] => pyridoxal [cytosol]

236. pyridoxine import
   pyridoxine [periplasm] => pyridoxine [cytosol]

237. pyridoxamine import
   pyridoxaminium(1+) [periplasm] => pyridoxaminium(1+) [cytosol]

238. chitobiose transport via PEP:Pyr PTS (periplasm)
   N,N'-diacetylchitobiose [periplasm] + phosphonatoenolpyruvate [cytosol] => diacetylchitobiose-6'-phosphate(2-) [cytosol] + pyruvate [cytosol]
   Genes: OOONHCIN_01755 and OOONHCIN_01757 and OOONHCIN_01758 and OOONHCIN_00825 and OOONHCIN_00824

239. F- efflux transport
   fluoride [cytosol] => fluoride [periplasm]
   Genes: OOONHCIN_02982

240. 2,3-dihydroxypropane 1-sulfonate transporter
   3-sulfopropanediol(1-) [cytosol] => 3-sulfopropanediol(1-) [periplasm]
   Genes: OOONHCIN_04644

241. sulfoquinovose transporter
   6-sulfo-alpha-D-quinovose(1-) [periplasm] => 6-sulfo-alpha-D-quinovose(1-) [cytosol]
   Genes: OOONHCIN_04643

242. Quinate transport (periplasm)
   (-)-quinic acid [periplasm] <=> (-)-quinic acid [cytosol]

243. sn-Glycerol 2-phosphate transport via ABC system (periplasm)
   ATP(4-) [cytosol] + glycerol 2-phosphate(2-) [periplasm] + H2O [cytosol] => ADP(3-) [cytosol] + glycerol 2-phosphate(2-) [cytosol] + hydron [cytosol] + phosphate [cytosol]
   Genes: OOONHCIN_04185 and OOONHCIN_04188 and OOONHCIN_04186 and OOONHCIN_04187

244. cystine efflux transport
   L-cystine [cytosol] => L-cystine [periplasm]
   Genes: OOONHCIN_04721

245. pseudouridine transport via permease
   pseudouridine [periplasm] => pseudouridine [cytosol]
   Genes: OOONHCIN_01076

246. Methane Transport(periplasm)
   methane [cytosol] => methane [periplasm]

247. copper transport out via permease (no H+)
   copper(1+) [cytosol] => copper(1+) [periplasm]
   Genes: OOONHCIN_04031 or OOONHCIN_03127 or OOONHCIN_02052 or OOONHCIN_03039 or OOONHCIN_00034 or OOONHCIN_00095 or OOONHCIN_02723

248. CO2 transporter via diffusion (periplasm)
   CO2 [periplasm] <=> CO2 [cytosol]
   Genes: none (spontaneous)

249. acetaldehyde reversible transport (periplasm)
   acetaldehyde [periplasm] <=> acetaldehyde [cytosol]
   Genes: none (spontaneous)

250. formaldehyde transport via diffusion (periplasm)
   formaldehyde [periplasm] <=> formaldehyde [cytosol]
   Genes: none (spontaneous)

251. h2s transport (periplasm)
   hydrogen sulfide [cytosol] => hydrogen sulfide [periplasm]
   Genes: none (spontaneous)

252. hydrogen transport diffusion (periplasm)
   dihydrogen [periplasm] <=> dihydrogen [cytosol]
   Genes: none (spontaneous)

253. Methanol reversible transport via diffusion (periplasm)
   methanol [periplasm] <=> methanol [cytosol]
   Genes: none (spontaneous)

254. ethanol reversible transport via diffusion (periplasm)
   ethanol [periplasm] <=> ethanol [cytosol]
   Genes: none (spontaneous)

255. Dimethyl sulfoxide transport via diffusion (periplasm)
   dimethyl sulfoxide [periplasm] <=> dimethyl sulfoxide [cytosol]
   Genes: none (spontaneous)

256. D-allose transport via ABC system (periplasm)
   aldehydo-D-allose [periplasm] + ATP(4-) [cytosol] + H2O [cytosol] => ADP(3-) [cytosol] + aldehydo-D-allose [cytosol] + hydron [cytosol] + phosphate [cytosol]
   Genes: GAP

257. Galactitol transport via PEP:Pyr PTS (periplasm)
   galactitol [periplasm] + phosphonatoenolpyruvate [cytosol] => galactitol 1-phosphate(2-) [cytosol] + pyruvate [cytosol]
   Genes: GAP

258. L-Prolinylglycine (Pro-Gly) transport via ABC system (periplasm)
   ATP(4-) [cytosol] + H2O [cytosol] + L-prolinylglycine zwitterion [periplasm] => ADP(3-) [cytosol] + hydron [cytosol] + phosphate [cytosol] + L-prolinylglycine zwitterion [cytosol]
   Genes: GAP

259. L-Cysteinylglycine (Cys-Gly) transport via ABC system (periplasm)
   ATP(4-) [cytosol] + L-cysteinylglycine zwitterion [periplasm] + H2O [cytosol] => ADP(3-) [cytosol] + L-cysteinylglycine zwitterion [cytosol] + hydron [cytosol] + phosphate [cytosol]
   Genes: GAP

260. Na+/ 2,3-Dioxo-L-gulonate symport (periplasm)
   2,3-diketogulonate [periplasm] + sodium(1+) [periplasm] => 2,3-diketogulonate [cytosol] + sodium(1+) [cytosol]
   Genes: GAP

261. methylpshophonic acid abc transporter
   ATP(4-) [cytosol] + H2O [cytosol] + methylphosphonate(1-) [periplasm] => ADP(3-) [cytosol] + hydron [cytosol] + methylphosphonate(1-) [cytosol] + phosphate [cytosol]
   Genes: GAP

262. L-valine transport via ABC system (periplasm)
   ATP(4-) [cytosol] + H2O [cytosol] + L-valine zwitterion [periplasm] => ADP(3-) [cytosol] + hydron [cytosol] + phosphate [cytosol] + L-valine zwitterion [cytosol]
   Genes: OOONHCIN_04192 and OOONHCIN_04191 and OOONHCIN_04195 and OOONHCIN_04190 and OOONHCIN_04189

263. L-valine transport out via proton antiport (periplasm)
   hydron [periplasm] + L-valine zwitterion [cytosol] => hydron [cytosol] + L-valine zwitterion [periplasm]
   Genes: (OOONHCIN_00528 and OOONHCIN_00529) or OOONHCIN_00012

264. L-valine reversible transport via proton symport (periplasm)
   hydron [periplasm] + L-valine zwitterion [periplasm] => hydron [cytosol] + L-valine zwitterion [cytosol]
   Genes: OOONHCIN_03201

265. L-cysteine uptake via ABC system (periplasm), EC 3.6.3.21
   ATP(4-) [cytosol] + L-cysteine zwitterion [periplasm] + H2O [cytosol] => ADP(3-) [cytosol] + L-cysteine zwitterion [cytosol] + hydron [cytosol] + phosphate [cytosol]
   Genes: OOONHCIN_01401 and OOONHCIN_01399 and OOONHCIN_01402

266. L-cysteine export via ABC system (cytoplasm to periplasm), EC 3.6.3.21
   ATP(4-) [cytosol] + L-cysteine zwitterion [cytosol] + H2O [cytosol] => ADP(3-) [cytosol] + L-cysteine zwitterion [periplasm] + hydron [cytosol] + phosphate [cytosol]
   Genes: OOONHCIN_02640 and OOONHCIN_02641

267. L-cysteine export via facilitated transport
   L-cysteine zwitterion [cytosol] => L-cysteine zwitterion [periplasm]
   Genes: OOONHCIN_00598

268. L-leucine transport via ABC system (periplasm)
   ATP(4-) [cytosol] + H2O [cytosol] + L-leucine zwitterion [periplasm] => ADP(3-) [cytosol] + hydron [cytosol] + L-leucine zwitterion [cytosol] + phosphate [cytosol]
   Genes: (OOONHCIN_04190 and OOONHCIN_04195 and OOONHCIN_04192 and OOONHCIN_04189 and OOONHCIN_04191) or (OOONHCIN_04193 and OOONHCIN_04191 and OOONHCIN_04190 and OOONHCIN_04192 and OOONHCIN_04189)

269. L-leucine transport out via proton antiport (periplasm)
   hydron [periplasm] + L-leucine zwitterion [cytosol] => hydron [cytosol] + L-leucine zwitterion [periplasm]
   Genes: OOONHCIN_01701 or OOONHCIN_00012

270. L-leucine reversible transport via proton symport (periplasm)
   hydron [periplasm] + L-leucine zwitterion [periplasm] => hydron [cytosol] + L-leucine zwitterion [cytosol]
   Genes: OOONHCIN_03201

271. L-methionine transport via ABC system (periplasm)
   ATP(4-) [cytosol] + H2O [cytosol] + L-methionine [periplasm] => ADP(3-) [cytosol] + hydron [cytosol] + L-methionine [cytosol] + phosphate [cytosol]
   Genes: OOONHCIN_03398 and OOONHCIN_03399 and OOONHCIN_03397

272. L-methionine tranport out via proton antiport (periplasm)
   hydron [periplasm] + L-methionine [cytosol] => hydron [cytosol] + L-methionine [periplasm]
   Genes: OOONHCIN_01701 or OOONHCIN_00012

273. L-serine via sodium symport (periplasm)
   sodium(1+) [periplasm] + L-serine [periplasm] => sodium(1+) [cytosol] + L-serine [cytosol]
   Genes: OOONHCIN_00284

274. L-serine export via facilitated transport
   L-serine [cytosol] => L-serine [periplasm]
   Genes: GAP

275. L-serine reversible transport via proton symport (periplasm)
   hydron [periplasm] + L-serine [periplasm] => hydron [cytosol] + L-serine [cytosol]
   Genes: OOONHCIN_00389 or OOONHCIN_03862

276. L-isoleucine transport via ABC system (periplasm)
   ATP(4-) [cytosol] + H2O [cytosol] + L-isoleucine zwitterion [periplasm] => ADP(3-) [cytosol] + hydron [cytosol] + L-isoleucine zwitterion [cytosol] + phosphate [cytosol]
   Genes: OOONHCIN_04191 and OOONHCIN_04190 and OOONHCIN_04195 and OOONHCIN_04192 and OOONHCIN_04189

277. L-isoleucine transport out via proton antiport (periplasm)
   hydron [periplasm] + L-isoleucine zwitterion [cytosol] => hydron [cytosol] + L-isoleucine zwitterion [periplasm]
   Genes: OOONHCIN_00012

278. L-isoleucine reversible transport via proton symport (periplasm)
   hydron [periplasm] + L-isoleucine zwitterion [periplasm] => hydron [cytosol] + L-isoleucine zwitterion [cytosol]
   Genes: OOONHCIN_03201

279. spermidine transport via ABC system (periplasm), EC 3.6.3.31
   ATP(4-) [cytosol] + H2O [cytosol] + spermidine(3+) [periplasm] => ADP(3-) [cytosol] + hydron [cytosol] + phosphate [cytosol] + spermidine(3+) [cytosol]
   Genes: (OOONHCIN_02397 and OOONHCIN_02395 and OOONHCIN_02396 and OOONHCIN_02394) or (OOONHCIN_02175 and OOONHCIN_02176 and OOONHCIN_02177 and OOONHCIN_02178)

280. spermidine transport out via proton antiport (periplasm)
   hydron [periplasm] + spermidine(3+) [cytosol] => hydron [cytosol] + spermidine(3+) [periplasm]
   Genes: OOONHCIN_02123 and OOONHCIN_02122

281. Reduced glutathione via ABC system (periplasm)
   ATP(4-) [cytosol] + glutathionate(1-) [periplasm] + H2O [cytosol] => ADP(3-) [cytosol] + glutathionate(1-) [cytosol] + hydron [cytosol] + phosphate [cytosol]
   Genes: OOONHCIN_02699 and OOONHCIN_02700 and OOONHCIN_02701 and OOONHCIN_02698

282. glutathione export via ABC system (cytoplasm to periplasm)
   ATP(4-) [cytosol] + glutathionate(1-) [cytosol] + H2O [cytosol] => ADP(3-) [cytosol] + glutathionate(1-) [periplasm] + hydron [cytosol] + phosphate [cytosol]
   Genes: OOONHCIN_02641 and OOONHCIN_02640

283. D-alanine transport in via proton symport (periplasm)
   D-alanine [periplasm] + hydron [periplasm] => D-alanine [cytosol] + hydron [cytosol]
   Genes: OOONHCIN_03823

284. L-galactonate transport via proton symport (periplasm)
   L-galactonate [periplasm] + hydron [periplasm] => L-galactonate [cytosol] + hydron [cytosol]
   Genes: OOONHCIN_03700

285. thymine transport out via proton antiport (periplasm)
   hydron [periplasm] + thymine [cytosol] => hydron [cytosol] + thymine [periplasm]

286. ethanolamine transport in via proton symport
   ethanolaminium(1+) [periplasm] + hydron [periplasm] => ethanolaminium(1+) [cytosol] + hydron [cytosol]

287. L-alanyl-L-glutamate transport in via proton symport (periplasm)
   L-alanyl-L-glutamate(1-) [periplasm] + hydron [periplasm] => L-alanyl-L-glutamate(1-) [cytosol] + hydron [cytosol]
   Genes: OOONHCIN_01884 or OOONHCIN_04230 or OOONHCIN_02903

288. L-alanyl-D-glutamate transport in via proton symport (periplasm)
   L-alanyl-D-glutamate(1-) [periplasm] + hydron [periplasm] => L-alanyl-D-glutamate(1-) [cytosol] + hydron [cytosol]
   Genes: OOONHCIN_02903 or OOONHCIN_01884 or OOONHCIN_04230

289. Biotin transport via proton symport (periplasm)
   biotinate [periplasm] + hydron [periplasm] => biotinate [cytosol] + hydron [cytosol]

290. D-tartrate transport via proton symport (3 H) (periplasm)
   3 hydron [periplasm] + D-tartrate(2-) [periplasm] => 3 hydron [cytosol] + D-tartrate(2-) [cytosol]
   Genes: OOONHCIN_04916

291. quorum signal AI-2 exporter
   (2R,4S)-2-methyltetrahydrofuran-2,3,3,4-tetrol [cytosol] => (2R,4S)-2-methyltetrahydrofuran-2,3,3,4-tetrol [periplasm]
   Genes: OOONHCIN_02124

292. autoinducer-2 ABC transporter
   ATP(4-) [cytosol] + H2O [cytosol] + (2R,4S)-2-methyltetrahydrofuran-2,3,3,4-tetrol [periplasm] => ADP(3-) [cytosol] + hydron [cytosol] + (2R,4S)-2-methyltetrahydrofuran-2,3,3,4-tetrol [cytosol] + phosphate [cytosol]
   Genes: GAP

293. cholate transport via proton antiport
   Cholate c [cytosol] + hydron [periplasm] => Cholate c [periplasm] + hydron [cytosol]
   Genes: OOONHCIN_03723

294. 4-hydroxybenzoate transport out via antiporter
   4-hydroxybenzoate [cytosol] + hydron [periplasm] => 4-hydroxybenzoate [periplasm] + hydron [cytosol]
   Genes: OOONHCIN_03979 and OOONHCIN_03980

295. uric acid transporter
   hydron [periplasm] + 7H-purine-2,6,8-triol [periplasm] => hydron [cytosol] + 7H-purine-2,6,8-triol [cytosol]
   Genes: OOONHCIN_00319

296. D-xylose transport in via proton symport (periplasm)
   hydron [periplasm] + D-xylopyranose [periplasm] => hydron [cytosol] + D-xylopyranose [cytosol]
   Genes: GAP

297. uridine transport in via proton symport (periplasm)
   hydron [periplasm] + uridine [periplasm] => hydron [cytosol] + uridine [cytosol]
   Genes: GAP

298. L-xylulose transport in via proton symport (periplasm)
   hydron [periplasm] + L-xylulose [periplasm] => hydron [cytosol] + L-xylulose [cytosol]
   Genes: GAP

299. cytosine transport in via proton symport (periplasm)
   cytosine [periplasm] + hydron [periplasm] => cytosine [cytosol] + hydron [cytosol]
   Genes: GAP

300. Cyanate transport via proton symport (periplasm)
   cyanate [periplasm] + hydron [periplasm] => cyanate [cytosol] + hydron [cytosol]
   Genes: GAP

301. S-methylmethionine permease (periplasm)
   hydron [periplasm] + S-methyl-L-methionine [periplasm] => hydron [cytosol] + S-methyl-L-methionine [cytosol]
   Genes: GAP

Subsystem: Transport, Inner Membrane